One subsystem of Path2Models BMID000000142845, a genome-scale metabolic model of Marinobacter adhaerens (strain HP15): 2 reactions and 1 gene.
The model assigns no subsystems; reactions are grouped by the KEGG pathway of their KEGG reaction, so a group may be only a fragment of its pathway. Arrows are two-way because the pipeline did not curate directions.

1. R07859, EC 3.1.1.4
   alpha-linolenate + 1-acylglycerophosphocholine ⇌ a 1,2-diacyl-sn-glycero-3-phosphocholine + H2O  (intracellular)
   Genes: HP15_210

2. R07860, EC 3.1.1.32
   2-acylglycerophosphocholine + alpha-linolenate ⇌ a 1,2-diacyl-sn-glycero-3-phosphocholine + H2O  (intracellular)
   Genes: HP15_210

Subsystem: alpha-Linolenic acid metabolism